# Flagellar assembly - Brucella melitensis M5-90
KEGG pathway bmg02040
Organism: Brucella melitensis M5-90 (Prokaryotes > Bacteria > Alphaproteobacteria > Brucella)
Projected from a reference pathway through KEGG orthologs, so not all of it need apply to this organism.
Class: Cellular Processes > Cell motility

Genes:
  fliE (BM590_B0148): flagellar hook-basal body protein FliE [K02408]
  BM590_B1121: flagellar MS-ring protein [K02409]
  fliF (BM590_B1122): flagellar MS-ring protein [K02409]
  BM590_B0124: Flagellar motor switch protein FLIG [K02410]
  BM590_B0131: flagellum-specific ATP synthase [K02412; EC 7.4.2.8]
  fliL (BM590_B0154): Flagellar basal body-associated protein FliL [K02415]
  BM590_B0127: Flagellar motor switch protein fliM [K02416]
  BM590_B0125: Flagellar motor switch FliN protein [K02417]
  fliP (BM590_B0155): flagellar biosynthesis protein FliP [K02419]
  fliQ (BM590_B1108): flagellar biosynthesis protein FliQ [K02420]
  fliR (BM590_B1105): flagellar biosynthesis protein FliR [K02421]
  BM590_B1106: flagellar biosynthesis protein FlhA [K02400]
  flhB (BM590_B0122): flagellar biosynthesis protein FlhB [K02401]
  flgA (BM590_B0150): flagellar basal body P-ring biosynthesis protein FlgA [K02386]
  flgB (BM590_B0146): flagellar basal body rod protein FlgB [K02387]
  flgC (BM590_B0147): flagellar basal body rod protein FlgC [K02388]
  flgD (BM590_B1109): flagellar basal body rod modification protein [K02389]
  flgE (BM590_B1114): flagellar hook protein FlgE [K02390]
  flgF (BM590_B0130): flagellar basal body rod protein FlgF [K02391]
  flgG (BM590_B0149): flagellar basal body rod protein FlgG [K02392]
  flgH (BM590_B0153): flagellar basal body L-ring protein [K02393]
  flgI (BM590_B0151): flagellar basal body P-ring protein [K02394]
  BM590_B1103: Flagellar protein FlgJ [K02395]
  flgK (BM590_B1113): flagellar hook-associated protein FlgK [K02396]
  flgL (BM590_B1112): flagellar hook-associated protein FlgL [K02397]
  BM590_B1124: Flagellin A [K02406]
  BM590_B0128: flagellar motor protein MotA [K02556]
  BM590_B1119: flagellar motor protein MotB [K02557]
  motC (BM590_B1118): chemotaxis protein [K10564]
  BM590_B1117: flagellar hook-length control protein [K10565]
  BM590_B0647: family 3 extracellular solute-binding protein [K02424]
  BM590_A1478: RNA polymerase sigma factor RpoD [K03086]
  BM590_A0164: RNA polymerase sigma-54 factor [K03092]
